Reactions with no subsystem in an organism or community that the file does not name
Subsystem of E. coli iJR904 (bioasp/meneco-pp), a genome-scale metabolic model of an organism or community that the file does not name. It holds 8 reactions.

1. ALDD19x
   H2O + NAD+ + Phenylacetaldehyde → 2 H+ + Phenylacetic acid + NADH  (cytosol)

2. DBTSr
   ATP C10H12N5O13P3 + CO2 + 7,8-Diaminononanoate ⇌ ADP C10H12N5O10P2 + 3 H+ + Phosphate + Dethiobiotin  (cytosol)

3. DHQD
   3-Dehydroquinate ⇌ H2O + 3-Dehydroshikimate  (cytosol)

4. IPDDIi
   Isopentenyl diphosphate → Dimethylallyl diphosphate  (cytosol)

5. KARA2i
   (S)-2-Aceto-2-hydroxybutanoate + H+ + NADPH → NADP+ + (R)-2,3-Dihydroxy-3-methylpentanoate  (cytosol)

6. PRMICIi
   1-(5-Phosphoribosyl)-5-[(5-phosphoribosylamino)methylideneamino]imidazole-4-carboxamide → 5-[(5-phospho-1-deoxyribulos-1-ylamino)methylideneamino]-1-(5-phosphoribosyl)imidazole-4-carboxamide  (cytosol)

7. VPAMT
   3-Methyl-2-oxobutanoate + ala-L → Pyruvate + val-L  (cytosol)

8. XYLI2i
   D-Fructose → glc-D  (cytosol)